Cardiolipin Biosynthesis CL(16:0/20:3(5Z,8Z,11Z)/20:4(5Z,8Z,11Z,14Z)/20:5(5Z,8Z,11Z,14Z,17Z)) (SMP0083894, PW084912)

Organism: Caenorhabditis elegans
Category: Metabolic

Description:
Cardiolipin (CL) is an important component of the inner mitochondrial membrane where it constitutes about 20% of the total lipid composition. It is essential for the optimal function of numerous enzymes that are involved in mitochondrial energy metabolism (Wikipedia). Cardiolipin biosynthesis occurs mainly in the mitochondria, but there also exists an alternative synthesis route for CDP-diacylglycerol that takes place in the endoplasmic reticulum. This second route may supplement this pathway. All membrane-localized enzymes are coloured dark green in the image. First, dihydroxyacetone phosphate (or glycerone phosphate) from glycolysis is used by the cytosolic enzyme glycerol-3-phosphate dehydrogenase [NAD(+)] to synthesize sn-glycerol 3-phosphate. Second, the mitochondrial outer membrane enzyme glycerol-3-phosphate acyltransferase esterifies an acyl-group to the sn-1 position of sn-glycerol 3-phosphate to form 1-acyl-sn-glycerol 3-phosphate (lysophosphatidic acid or LPA). Third, the enzyme 1-acyl-sn-glycerol-3-phosphate acyltransferase converts LPA into phosphatidic acid (PA or 1,2-diacyl-sn-glycerol 3-phosphate) by esterifying an acyl-group to the sn-2 position of the glycerol backbone. PA is then transferred to the inner mitochondrial membrane to continue cardiolipin synthesis. Fourth, magnesium-dependent phosphatidate cytidylyltransferase catalyzes the conversion of PA into CDP-diacylglycerol. Fifth, CDP-diacylglycerol--glycerol-3-phosphate 3-phosphatidyltransferase synthesizes phosphatidylglycerophosphate (PGP). Sixth, phosphatidylglycerophosphatase and protein-tyrosine phosphatase dephosphorylates PGP to form phosphatidylglycerol (PG). Last, cardiolipin synthase catalyzes the synthesis of cardiolipin by transferring a phosphatidyl group from a second CDP-diacylglycerol to PG.

Reactions and transport:
1. NADH + Dihydroxyacetone phosphate + Hydrogen Ion => NAD + Glycerol 3-phosphate; catalyst: Glycerol-3-phosphate dehydrogenase [NAD(+)], cytoplasmic (gpdh-2)
2. Palmityl-CoA + Glycerol 3-phosphate => Coenzyme A + LPA(16:0/0:0); catalyst: Probable glycerol-3-phosphate acyltransferase, mitochondrial (acl-6)
3. LPA(16:0/0:0) + Meadoyl-CoA => Coenzyme A + PA(16:0/20:3(5Z,8Z,11Z)); catalyst: Putative 1-acyl-sn-glycerol-3-phosphate acyltransferase acl-1 (acl-1)
4. Transport: PA(16:0/20:3(5Z,8Z,11Z)) [Mitochondrial Outer Membrane] => PA(16:0/20:3(5Z,8Z,11Z)) [Mitochondrial Inner Membrane]
5. Cytidine triphosphate + PA(16:0/20:3(5Z,8Z,11Z)) => Pyrophosphate + CDP-DG(16:0/20:3(5Z,8Z,11Z)); catalyst: Phosphatidate cytidylyltransferase (cdgs-1); EC 2.7.7.41
6. CDP-DG(16:0/20:3(5Z,8Z,11Z)) + Glycerol 3-phosphate => Cytidine monophosphate + PGP(16:0/20:3(5Z,8Z,11Z)); catalyst: CDP-diacylglycerol--glycerol-3-phosphate 3-phosphatidyltransferase (pgs-1); EC 2.7.8.5
7. Water + PGP(16:0/20:3(5Z,8Z,11Z)) => PG(16:0/20:3(5Z,8Z,11Z)) + Phosphate; catalyst: Uncharacterized protein (F13D11.3)
8. PG(16:0/20:3(5Z,8Z,11Z)) + CDP-DG(20:4(5Z,8Z,11Z,14Z)/20:5(5Z,8Z,11Z,14Z,17Z)) => Cytidine monophosphate + CL(16:0/20:3(5Z,8Z,11Z)/20:4(5Z,8Z,11Z,14Z)/20:5(5Z,8Z,11Z,14Z,17Z)); catalyst: Probable cardiolipin synthase (CMP-forming) (crls-1)

Linked pathways:
Glycolysis via Dihydroxyacetone phosphate

Proteins:
Probable glycerol-3-phosphate dehydrogenase 2 (gpdh-2, P34517); Probable cardiolipin synthase (CMP-forming) (crls-1, O01916); Uncharacterized protein (F13D11.3, Q19388); CDP-diacylglycerol--glycerol-3-phosphate 3-phosphatidyltransferase (pgs-1, Q9BL79); Phosphatidate cytidylyltransferase (cdgs-1, P53439); Putative 1-acyl-sn-glycerol-3-phosphate acyltransferase acl-1 (acl-1, Q93841); Probable glycerol-3-phosphate acyltransferase, mitochondrial (acl-6, Q22949)

Metabolites:
CDP-DG(16:0/20:3(5Z,8Z,11Z)); CDP-DG(20:4(5Z,8Z,11Z,14Z)/20:5(5Z,8Z,11Z,14Z,17Z)); CL(16:0/20:3(5Z,8Z,11Z)/20:4(5Z,8Z,11Z,14Z)/20:5(5Z,8Z,11Z,14Z,17Z)); Coenzyme A; Cytidine monophosphate; Cytidine triphosphate; Dihydroxyacetone phosphate; Glycerol 3-phosphate; Hydrogen Ion; LPA(16:0/0:0); Meadoyl-CoA; NAD; NADH; PA(16:0/20:3(5Z,8Z,11Z)); PG(16:0/20:3(5Z,8Z,11Z)); PGP(16:0/20:3(5Z,8Z,11Z)); Palmityl-CoA; Phosphate; Pyrophosphate; Water